One subsystem of MAG9 (Sahak212/metabolic_models), a genome-scale metabolic model of an organism or community that the file does not name: 5 reactions and 2 genes.

1. Phenylethylalcohol:NAD+ oxidoreductase, EC 1.1.1.1
   NAD + 2-phenylethanol <-> H+ + NADH + alpha-Tolualdehyde  (cytosol)
   Genes: contig_201_pilon_pilon_262168_263319
   KEGG R02611; MetaNetX MNXR95722

2. 4-Hydroxyphenylethanol:NAD+ oxidoreductase, EC 1.1.1.1
   NAD + Tyrosol <-> H+ + NADH + 4-Hydroxyphenylacetaldehyde  (cytosol)
   Genes: contig_201_pilon_pilon_262168_263319
   KEGG R04304; MetaNetX MNXR108795

3. p-Methylbenzaldehyde:NADP+ oxidoreductase, EC 1.2.1.28
   H2O + NADP + p-Tolualdehyde <-> 2 H+ + NADPH + Toluate  (cytosol)
   Genes: contig_201_pilon_pilon_922847_921435
   KEGG R05289; MetaNetX MNXR109459

4. rxn03934, EC 1.2.1.28
   H2O + NADP + o-Tolualdehyde <-> 2 H+ + NADPH + o-Toluate  (cytosol)
   Genes: contig_201_pilon_pilon_922847_921435
   KEGG R05663; MetaNetX MNXR109745

5. rxn03935, EC 1.2.1.28
   H2O + NADP + m-Tolualdehyde <-> 2 H+ + NADPH + m-toluate  (cytosol)
   Genes: contig_201_pilon_pilon_922847_921435
   KEGG R05664; MetaNetX MNXR109746

Genes: contig_201_pilon_pilon_262168_263319, contig_201_pilon_pilon_922847_921435

Subsystem: m-cresol degradation